blankName (saracardoso/Metabolic_Models): Pyrimidine metabolism
Organism: Homo sapiens
73 reactions and 75 genes.

1. MAR04030, EC 2.7.4.6
   ADP + CTP ⇌ ATP + CDP  (mitochondria)
   Genes: NME1-NME2 or NME3 or NME4 or NME5 or NME7 or NME6 or NME1 or NME2
   Evidence: PMID 132087

2. MAR04670, EC 2.7.4.6
   ADP + dCTP → ATP + dCDP  (cytosol)
   Genes: NME1-NME2 or NME3 or NME4 or NME5 or NME7 or NME6 or NME1 or NME2
   Evidence: PMID 11768308, 2546816, 2832402 Closed in the default model.

3. MAR04512, EC 2.7.4.14
   ADP + dCDP ⇌ ATP + dCMP  (cytosol)
   Genes: CMPK1
   Evidence: PMID 10462544, 11912132

4. MAR04510, EC 3.1.3.5
   dCMP + H2O → deoxycytidine + Pi  (cytosol)
   Genes: ACP3 or NT5C2 or NT5C1A or NT5C3A or NT5C or NT5E or NT5C3B or RBAK or NT5C1B or NT5M or NT5C1B-RDH14
   Evidence: PMID 11690631, 17405878, 6284244, 7999131 Closed in the default model.

5. MAR04513, EC 2.7.1.74
   ATP + deoxycytidine → ADP + dCMP + H+  (cytosol)
   Genes: DCK
   Evidence: PMID 12036920, 1657002, 213049, 8399394, 9342341, 9593124

6. MAR04514, EC 3.5.4.14
   deoxycytidine + H2O → deoxyuridine + NH3  (cytosol)
   Genes: AICDA or CDA Closed in the default model.

7. MAR06623, EC 2.7.1.21
   deoxyuridine + dGTP → dGDP + dUMP + H+  (cytosol)
   Genes: TK1
   Evidence: PMID 11812127

8. MAR04642, EC 3.1.3.-
   dUMP + H2O → deoxyuridine + Pi  (cytosol)
   Genes: NT5C or NT5M

9. MAR04644, EC 2.1.1.45
   5,10-methylene-THF + dUMP ⇌ dihydrofolate + dTMP  (cytosol)
   Genes: TYMS
   Evidence: PMID 15375535, 15992031, 34155, 3567221, 8621617

10. MAR04056, EC 3.1.3.5, 3.1.3.35
   dTMP + H2O → Pi + thymidine  (cytosol)
   Genes: ACP3 or NT5C2 or NT5C1A or NT5C3A or NT5C or NT5E or NT5C3B or RBAK or NT5C1B or NT5M or NT5C1B-RDH14
   Evidence: PMID 14235544, 15262124, 15990964

11. MAR04485, EC 2.4.2.1, 2.4.2.4
   2-deoxy-D-ribose-1-phosphate + thymine ⇌ Pi + thymidine  (cytosol)
   Genes: TYMP or PNP
   Evidence: PMID 15262124, 15990964

12. MAR04637, EC 2.7.4.12, 2.7.4.9
   ADP + dTDP ⇌ ATP + dTMP  (cytosol)
   Genes: DTYMK
   Evidence: PMID 8845311

13. MAR04675, EC 2.7.4.6
   ATP + dUDP → ADP + dUTP  (mitochondria)
   Genes: NME1-NME2 or NME3 or NME4 or NME5 or NME7 or NME6 or NME1 or NME2
   Evidence: PMID 132087 Closed in the default model.

14. MAR04643, EC 3.6.1.23, 3.6.1.19
   dUTP + H2O → dUMP + H+ + PPi  (mitochondria)
   Genes: ITPA or DUT
   Evidence: PMID 8631816

15. MAR06621, EC 1.17.4.1
   dUTP + H2O + oxidized thioredoxin ⇌ thioredoxin + UTP  (mitochondria)
   Genes: (RRM2B and TXN2 and RRM1 and RRM2) or (RRM2B and TXN and RRM1 and RRM2)
   Evidence: PMID 6997299, 8483833

16. Ribonucleoside-Diphosphate Reductase, EC 1.17.4.1
   thioredoxin + UTP ⇌ dUTP + H2O + oxidized thioredoxin  (mitochondria)
   Evidence: PMID 6997299, 8483833

17. MAR06615, EC 2.7.4.6
   dADP + dTTP → dATP + dTDP  (mitochondria)
   Genes: NME1-NME2 or NME3 or NME4 or NME5 or NME7 or NME6 or NME1 or NME2
   Evidence: PMID 3026468 Closed in the default model.

18. MAR06612, EC 2.7.4.9
   dADP + dTDP ⇌ dATP + dTMP  (mitochondria)
   Genes: DTYMK
   Evidence: PMID 8024690

19. MAR04484, EC 3.1.3.5, 3.1.3.35
   dTMP + H2O → Pi + thymidine  (mitochondria)
   Genes: ACP3 or NT5C2 or NT5C1A or NT5C3A or NT5C or NT5E or NT5C3B or RBAK or NT5C1B or NT5M or NT5C1B-RDH14
   Evidence: PMID 14235544, 15262124, 15990964 Closed in the default model.

20. DTMP Kinase in Mitochondria
   ATP + dTMP → ADP + dTDP  (mitochondria)
   Genes: DTYMK
   Evidence: PMID 17403938

21. MAR06616, EC 2.7.4.6
   dADP + dTTP → dATP + dTDP  (nucleus)
   Genes: NME1-NME2 or NME3 or NME4 or NME5 or NME7 or NME6 or NME1 or NME2
   Evidence: PMID 3026468 Closed in the default model.

22. MAR03793, EC 2.6.1.40
   2-methyl-3-oxopropanoate + alanine ⇌ D-3-amino-isobutanoate + pyruvate  (mitochondria)
   Genes: AGXT2
   Evidence: PMID 5773299

23. MAR03931, EC 1.8.1.9
   H+ + NADPH + oxidized thioredoxin → NADP+ + thioredoxin  (cytosol)
   Genes: TXNRD2 or TXNRD3 or TXNRD1
   Evidence: PMID 10462449, 11060283, 15110392

24. MAR04008, EC 2.7.4.14, 2.7.4.4
   ADP + UDP ⇌ ATP + UMP  (cytosol)
   Genes: CMPK1
   Evidence: PMID 10462544, 11912132, 132087, 7581800, 8867780

25. MAR03970, EC 3.1.3.5
   H2O + UMP → Pi + uridine  (cytosol)
   Genes: NT5C2 or NT5C1A or NT5C3A or NT5C or NT5E or NT5C3B or NT5C1B or NT5M or NT5C1B-RDH14 Closed in the default model.

26. MAR03969, EC 2.7.1.48
   ITP + uridine → H+ + IDP + UMP  (cytosol)
   Genes: UCK1 or UCK2 Closed in the default model.

27. MAR04579, EC 2.4.2.3
   Pi + uridine → ribose-1-phosphate + uracil  (cytosol)
   Genes: UPP2 or UPP1
   Evidence: PMID 8339277 Closed in the default model.

28. MAR04343, EC 2.4.2.9
   PRPP + uracil → PPi + UMP  (cytosol)
   Genes: UPRT

29. MAR05299, EC 2.7.1.48
   ATP + uridine → ADP + H+ + UMP  (cytosol)
   Genes: UCK1 or UCK2 or UCKL1
   Evidence: PMID 11306702, 9923963 Closed in the default model.

30. MAR05352, EC 2.7.1.48
   dUTP + uridine → dUDP + H+ + UMP  (cytosol)
   Genes: UCK1 or UCK2 or UCKL1
   Evidence: PMID 11306702, 11494055, 64250, 9923963 Closed in the default model.

31. MAR04673, EC 2.7.4.6
   ADP + dUTP ⇌ ATP + dUDP  (cytosol)
   Genes: NME1-NME2 or NME3 or NME4 or NME5 or NME7 or NME6 or NME1 or NME2
   Evidence: PMID 132087

32. MAR04034, EC 6.3.5.5
   2 ATP + glutamine + H2O + HCO3- → 2 ADP + carbamoyl-phosphate + glutamate + 2 H+ + Pi  (cytosol)
   Genes: CAD
   Evidence: PMID 2472341, 29209, 8089153

33. MAR04036, EC 4.1.1.23
   H+ + orotidine-5-phosphate → CO2 + UMP  (cytosol)
   Genes: UMPS
   Evidence: PMID 856170, 8631878, 9042911 Closed in the default model.

34. MAR04059, EC 3.6.1.5, 3.6.1.6
   H2O + UDP → H+ + Pi + UMP  (endoplasmic reticulum)
   Genes: ENTPD2 or ENTPD1 or ENTPD3 or CANT1 or ENTPD5 or ENTPD8 or ENTPD4 or ENTPD6
   Evidence: PMID 10858452

35. MAR04060, EC 3.6.1.5, 3.6.1.6
   H2O + UDP → H+ + Pi + UMP  (extracellular)
   Genes: ENTPD2 or ENTPD1 or ENTPD3 or CANT1 or ENTPD5 or ENTPD8 or ENTPD4 or ENTPD6
   Evidence: PMID 10858452 Closed in the default model.

36. MAR04127, EC 3.6.1.8, 3.6.1.9, 3.6.1.45
   H2O + UDP-glucose → glucose-1-phosphate + 2 H+ + UMP  (cytosol)
   Genes: ENPP3 or NUDT14 or ENPP1
   Evidence: PMID 11579996, 11946484, 12429023, 12846830, 1315502, 2822037, 2848456, 3001038, 4403504, 7532398, 7860751, 8001561 Closed in the default model.

37. MAR04177, EC 3.1.3.5
   CMP + H2O → cytidine + Pi  (cytosol)
   Genes: ACP3 or NT5C2 or NT5C1A or NT5C3A or NT5C or NT5E or NT5C3B or RBAK or NT5C1B or NT5M or NT5C1B-RDH14
   Evidence: PMID 7479738 Closed in the default model.

38. MAR04182, EC 2.7.1.-
   cytidine + GTP → CMP + GDP + H+  (cytosol)
   Genes: FAM20B or FN3KRP or NOL9 or FN3K or FGGY Closed in the default model.

39. MAR04580, EC 3.5.4.5
   cytidine + H2O → NH3 + uridine  (cytosol)
   Genes: AICDA or CDA or APOBEC4
   Evidence: PMID 17066440, 17560270, 17640070, 17672864, 18306229 Closed in the default model.

40. MAR04676, EC 2.7.1.48
   cytidine + dUTP → CMP + dUDP + H+  (cytosol)
   Genes: UCK1 or UCK2 or UCKL1
   Evidence: PMID 11306702, 9923963 Closed in the default model.

41. MAR04179, EC 3.1.3.5
   CMP + H2O → cytidine + Pi  (extracellular)
   Genes: ACP3 or NT5C2 or NT5C1A or NT5C3A or NT5C or NT5E or NT5C3B or RBAK or NT5C1B or NT5M or NT5C1B-RDH14
   Evidence: PMID 7479738

42. MAR04192, EC 3.6.1.5
   CTP + H2O → CDP + H+ + Pi  (extracellular)
   Genes: ENTPD1 or ENTPD3 or ENTPD8
   Evidence: PMID 15652174, 16752921, 17095758

43. MAR04183, EC 3.6.1.5
   CDP + H2O → CMP + H+ + Pi  (extracellular)
   Genes: ENTPD1 or ENTPD3 or ENTPD8
   Evidence: PMID 15652174, 16752921, 17095758 Closed in the default model.

44. MAR04210, EC 2.7.1.40
   H+ + PEP + UDP → pyruvate + UTP  (cytosol)
   Genes: PKM or PKLR
   Evidence: PMID 1009117, 7154942

45. MAR06627, EC 2.7.1.40
   dTDP + H+ + PEP ⇌ dTTP + pyruvate  (cytosol)
   Genes: PKM or PKLR
   Evidence: PMID 8967971, 10585400

46. MAR06614, EC 2.7.4.6
   dADP + dTTP → dATP + dTDP  (cytosol)
   Genes: NME1-NME2 or NME3 or NME4 or NME5 or NME7 or NME6 or NME1 or NME2
   Evidence: PMID 3026468 Closed in the default model.

47. MAR04635, EC 2.7.4.6
   ADP + dTTP → ATP + dTDP  (cytosol)
   Genes: NME1-NME2 or NME3 or NME4 or NME5 or NME7 or NME6 or NME1 or NME2
   Evidence: PMID 132087 Closed in the default model.

48. MAR04006, EC 2.7.4.6
   ADP + UTP → ATP + UDP  (cytosol)
   Genes: NME1-NME2 or NME3 or NME4 or NME5 or NME7 or NME6 or NME1 or NME2
   Evidence: PMID 132087 Closed in the default model.

49. MAR04032, EC 6.3.4.2
   ATP + NH3 + UTP → ADP + CTP + H+ + Pi  (cytosol)
   Genes: CTPS2 or CTPS1
   Evidence: PMID 10064135, 7695960, 8365402, 932036

50. MAR04028, EC 2.7.4.6
   ADP + CTP → ATP + CDP  (cytosol)
   Genes: NME1-NME2 or NME3 or NME4 or NME5 or NME7 or NME6 or NME1 or NME2
   Evidence: PMID 132087 Closed in the default model.

51. MAR04194, EC 6.3.4.2
   ATP + glutamine + H2O + UTP → ADP + CTP + glutamate + 2 H+ + Pi  (cytosol)
   Genes: CTPS2 or CTPS1
   Evidence: PMID 16820675, 932036

52. MAR04211, EC 3.6.1.19
   H2O + UTP → H+ + PPi + UMP  (extracellular)
   Genes: ITPA
   Evidence: PMID 15652174, 16752921, 17095758

53. MAR04345, EC 1.3.1.2
   5,6-Dihydrouracil + NADP+ → H+ + NADPH + uracil  (cytosol)
   Genes: DPYD
   Evidence: PMID 15450176, 8429016 Closed in the default model.

54. MAR04346, EC 3.5.2.2
   5,6-Dihydrouracil + H2O → 3-ureidopropionate + H+  (cytosol)
   Genes: DPYSL2 or DPYSL3 or DPYS
   Evidence: PMID 2827580 Closed in the default model.

55. MAR04470, EC 1.3.1.2
   H+ + NADH + thymine → dihydrothymine + NAD+  (cytosol)
   Genes: DPYD
   Evidence: PMID 1260500, 8615641 Closed in the default model.

56. MAR04736, EC 3.5.2.2
   dihydrothymine + H2O → 3-ureidoisobutyrate + H+  (cytosol)
   Genes: DPYS
   Evidence: PMID 17065093 Closed in the default model.

57. MAR04819, EC 3.5.1.6
   3-ureidoisobutyrate + H+ + H2O → CO2 + D-3-amino-isobutanoate + NH3  (cytosol)
   Genes: UPB1
   Evidence: PMID 10542323, 3678231 Closed in the default model.

58. Beta-Ureidopropionase (D-3-Amino-Isobutanoate Forming), EC 3.5.1.6
   3-ureidoisobutyrate + 2 H+ + H2O → CO2 + D-3-amino-isobutanoate + NH4+  (cytosol)
   Genes: UPB1
   Evidence: PMID 11508704, 5773299 Closed in the default model.

59. MAR04471, EC 1.3.1.2
   H+ + NADH + thymine → dihydrothymine + NAD+  (mitochondria)
   Genes: DPYD
   Evidence: PMID 1260500, 8615641 Closed in the default model.

60. MAR04472, EC 1.3.1.2
   H+ + NADPH + thymine → dihydrothymine + NADP+  (cytosol)
   Genes: DPYD
   Evidence: PMID 15450176 Closed in the default model.

61. MAR04577, EC 2.4.2.10
   orotidine-5-phosphate + PPi → orotate + PRPP  (cytosol)
   Genes: UMPS
   Evidence: PMID 6338005 Closed in the default model.

62. MAR04575, EC 1.3.5.2, 1.3.1.14
   (S)-dihydroorotate [cytosol] + ubiquinone [mitochondria] ⇌ orotate [cytosol] + ubiquinol [mitochondria]
   Genes: DHODH
   Evidence: PMID 184741, 199900, 216313, 2540819, 3733756, 6186531, 7196415, 8925840, 9179295

63. MAR04608, EC 3.5.2.3
   (S)-dihydroorotate + H2O ⇌ H+ + N-carbamoyl-L-aspartate  (cytosol)
   Genes: CAD
   Evidence: PMID 2903106, 4831620

64. MAR04050, EC 2.1.3.2
   H+ + N-carbamoyl-L-aspartate + Pi → aspartate + carbamoyl-phosphate  (cytosol)
   Genes: CAD
   Evidence: PMID 13319326, 29209 Closed in the default model.

65. MAR04672, EC 3.5.4.13
   dCTP + H2O → dUTP + NH3  (cytosol) Closed in the default model.

66. DUTP Diphosphatase
   dUTP + H2O → dUMP + H+ + PPi  (cytosol) Closed in the default model.

67. MAR06622, EC 1.17.4.1
   thioredoxin + UTP → dUTP + H2O + oxidized thioredoxin  (nucleus)
   Genes: (RRM2B and TXN2 and RRM1 and RRM2) or (RRM2B and TXN and RRM1 and RRM2)
   Evidence: PMID 6997299, 8483833

68. MAR06624, EC 2.7.1.21
   deoxyuridine + dGTP → dGDP + dUMP + H+  (mitochondria)
   Genes: TK2
   Evidence: PMID 11812127 Closed in the default model.

69. MAR08072
   2-deoxy-D-ribose-1-phosphate + H2O → deoxyribose + Pi  (cytosol) Closed in the default model.

70. MAR08637
   cytosine + H2O → NH3 + uracil  (cytosol)

71. 2-Deoxyguanosine 5-Triphosphate Pyrophosphohydrolase, EC 3.6.1.19
   H2O + dGTP ⇌ H+ + PPi + dGMP  (extracellular)
   Genes: ITPA
   Evidence: PMID 15652174, 16752921, 17095758

72. DTTP Nucleotidohydrolase, EC 3.6.1.39
   H2O + dTTP → H+ + Pi + dTDP  (extracellular)
   Genes: ENTPD1 or ENTPD3 or ENTPD8
   Evidence: PMID 1320895, 6097526, 6297538 Closed in the default model.

73. DTDP Diphosphohydrolase, EC 3.6.1.5
   H2O + dTDP → H+ + Pi + dTMP  (extracellular)
   Genes: ENTPD1 or ENTPD3 or ENTPD8
   Evidence: PMID 15652174, 16752921, 17095758 Closed in the default model.